Ubiquinone and other terpenoid-quinone biosynthesis - Wolbachia endosymbiont of Ceratosolen solmsi
KEGG pathway weno00130
Organism: Wolbachia endosymbiont of Ceratosolen solmsi (Prokaryotes > Bacteria > Alphaproteobacteria > Wolbachia)
Derived from the reference map by orthology, which does not show that the pathway is active here.
Only part of this genome's gene assignments is listed here.
Class: Metabolism > Metabolism of cofactors and vitamins

## Reactions
2-Methoxy-6-all-trans-polyprenyl-1,4-benzoquinol => 5-Methoxy-2-methyl-3-(all-trans-polyprenyl)benzene-1,4-diol. S-Adenosyl-L-methionine + 2-Methoxy-6-all-trans-polyprenyl-1,4-benzoquinol <=> S-Adenosyl-L-homocysteine + 5-Methoxy-2-methyl-3-(all-trans-polyprenyl)benzene-1,4-diol (R09737, EC 2.1.1.201). Catalysed by demethylmenaquinone methyltransferase / 2-methoxy-6-polyprenyl-1,4-benzoquinol methylase: ubiE (HUB95_03870).
Demethylmenaquinol => Menaquinol. Demethylmenaquinol + S-Adenosyl-L-methionine <=> Menaquinol + S-Adenosyl-L-homocysteine (R09736, EC 2.1.1.163). Catalysed by demethylmenaquinone methyltransferase / 2-methoxy-6-polyprenyl-1,4-benzoquinol methylase: ubiE.
4-Hydroxy-3-polyprenylbenzoate => 2-Polyprenylphenol. 2-Polyprenylphenol + CO2 <=> 4-Hydroxy-3-polyprenylbenzoate (R04985, EC 4.1.1.98). Catalysed by 4-hydroxy-3-polyprenylbenzoate decarboxylase: HUB95_05065.
2-Polyprenyl-6-methoxyphenol => 2-Methoxy-6-all-trans-polyprenyl-1,4-benzoquinol. 2-Polyprenyl-6-methoxyphenol + Oxygen <=> 2-Methoxy-6-all-trans-polyprenyl-1,4-benzoquinol + H2O (R12658, EC 1.14.13.-). Catalysed by 2-octaprenyl-6-methoxyphenol hydroxylase: ubiH (HUB95_04630).
5-Methoxy-2-methyl-3-(all-trans-polyprenyl)benzene-1,4-diol => 3-Demethylubiquinol. 5-Methoxy-2-methyl-3-(all-trans-polyprenyl)benzene-1,4-diol + Reduced acceptor + Oxygen <=> 3-Demethylubiquinol + Acceptor + H2O (R12067, EC 1.14.99.60). Catalysed by 3-demethoxyubiquinol 3-hydroxylase: HUB95_00770.
Links 2-Polyprenyl-3-methyl-6-methoxy-1,4-benzoquinone and 2-Polyprenyl-3-methyl-5-hydroxy-6-methoxy-1,4-benzoquinone. 2-Polyprenyl-3-methyl-6-methoxy-1,4-benzoquinone + Reduced acceptor + Oxygen <=> 2-Polyprenyl-3-methyl-5-hydroxy-6-methoxy-1,4-benzoquinone + Acceptor + H2O (R08775, EC 1.14.13.-). Catalysed by 3-demethoxyubiquinol 3-hydroxylase: HUB95_00770.
2-Polyprenyl-6-methoxyphenol + Oxygen <=> 2-Polyprenyl-6-methoxy-1,4-benzoquinone + H2O (R08773, EC 1.14.13.-). Catalysed by 2-octaprenyl-6-methoxyphenol hydroxylase: ubiH.
2-Polyprenyl-6-methoxy-1,4-benzoquinone + S-Adenosyl-L-methionine <=> 2-Polyprenyl-3-methyl-6-methoxy-1,4-benzoquinone + S-Adenosyl-L-homocysteine (R08774). Catalysed by demethylmenaquinone methyltransferase / 2-methoxy-6-polyprenyl-1,4-benzoquinol methylase: ubiE.
